470145.6 (emmamglass/ProbioticsAndWomensHealth): Porphyrin and chlorophyll metabolism
Organism: Phocaeicola coprocola DSM 17136
15 reactions and 18 genes.
The model file names no subsystems; reactions are grouped by the subsystem or pathway that their identifiers have in BiGG, VMH, KEGG or MetaCyc, so a group may be only a fragment of its pathway.
The model names genes by KEGG entries, such as fpa:FPR_29210. These are probably homologs, not this organism's own genes.

- Cobalt-precorrin 5B + S-Adenosyl-L-methionine <=> Cobalt-precorrin 6 + S-Adenosyl-homocysteine + H+ in the cytosol. S-Adenosyl-L-Methionine:Cobalt-Precorrin-5B (C1)-Methyltransferase (EC 2.1.1.195), encoded by fpa:FPR_29210 or fpr:FP2_02770 or pth:PTH_0951 or fpra:CG447_11805.
- Precorrin 3B + S-Adenosyl-L-methionine <=> Precorrin 4 + S-Adenosyl-homocysteine + 2 H+ in the cytosol. S-Adenosyl-L-methionine:precorrin-3B C17-methyltransferase (EC 2.1.1.131), encoded by fgo:C4N16_00305.
- Cobalt-precorrin 3 + S-Adenosyl-L-methionine <=> Cobalt-precorrin 4 + S-Adenosyl-homocysteine + H+ in the cytosol. precorrin-3B C17-methyltransferase (EC 2.1.1.131), encoded by fgo:C4N16_00305.
- Cobinamide + ATP <=> Triphosphate + Adenosyl cobinamide in the cytosol. ATP:cobinamide Cobeta-adenosyltransferase (EC 2.5.1.17), encoded by bsa:Bacsa_2068.
- Cob(I)yrinate diamide + ATP <=> Adenosyl cobyrinate diamide + Triphosphate in the cytosol. ATP:cob(I)yrinic acid-a,c-diamide Cobeta-adenosyltransferase (EC 2.5.1.17), encoded by bsa:Bacsa_2068.
- Cbl + ATP <=> Calomide + Triphosphate in the cytosol. Atp:Cob(I)Alamin Co-Beta-Adenosyltransferase (EC 2.5.1.17), encoded by bsa:Bacsa_2068.
- Cobyrinate + 2 H2O + 2 ATP + 2 L-Glutamine <=> Cob(II)yrinate diamide + 2 ADP + 2 Phosphate + 2 L-Glutamate + 2 H+ in the cytosol. Cobyrinate:L-Glutamine Amido-Ligase (Adp-Forming) (EC 6.3.5.11), encoded by bdo:EL88_09000 or bvu:BVU_3113.
- Hydrogenobyrinate + 2 H2O + 2 ATP + 2 L-Glutamine <=> Hydrogenobyrinate diamide + 2 ADP + 2 Phosphate + 2 L-Glutamate + 2 H+ in the cytosol. rxn06887 (EC 6.3.5.9), encoded by bdo:EL88_09000 or bvu:BVU_3113.
- Co2+ + Sirohydrochlorin <=> Cobalt-precorrin 2 + 2 H+ in the cytosol. Anaerobic Cobalt Chelatase (EC 4.99.1.3), encoded by kal:KALB_1452 or lgo:JCM16774_2166.
- CoproporphyrinogenIII + 2 S-Adenosyl-L-methionine <=> ProtoporphyrinogenIX + 2 5'-Deoxyadenosine + 2 CO2 + 2 L-Methionine in the cytosol. Coproporphyrinogen-Iii:S-Adenosyl-L-Methionine Oxidoreductase(Decarboxylating) (EC 1.3.98.3, 1.3.99.22), encoded by dys:G7050_03970 or csr:Cspa_c34350.
- Mg + Protoporphyrin + H2O + ATP <=> Mg-protoporphyrin IX + ADP + Phosphate + 3 H+ in the cytosol. Magnesium-protoporphyrin IX chelatase (EC 6.6.1.1), encoded by mka:MK0192 or hhf:E2K99_14155.
- 4 Fe2+ + O2 + 4 H+ <=> 4 fe3 + 2 H2O in the cytosol. Ferroxidase, Iron Ii:Oxygen Oxidoreductase (EC 1.16.3.1), encoded by pbor:BSF38_03864.
- Dimethylbenzimidazole + Nicotinate ribonucleotide <=> alpha-Ribazole 5'-phosphate + H+ + Niacin in the cytosol. CobT (EC 2.4.2.21), encoded by haxi:HAALTHF_42550n.
- Heme + H2O + Farnesyldiphosphate <=> hemeO + PPi + H+ in the cytosol. Heme O Biosynthesis (EC 2.5.1.-), encoded by bzg:C4H11_13110.
- Hydroxymethylbilane <=> UroporphyrinogenIII + H2O in the cytosol. Hydroxymethylbilane hydro-lyase(cyclizing) (EC 4.2.1.75), encoded by bvu:BVU_1187.

Genes: fpa:FPR_29210, fpr:FP2_02770, pth:PTH_0951, fpra:CG447_11805, bsa:Bacsa_2068, bdo:EL88_09000, bvu:BVU_3113, kal:KALB_1452, lgo:JCM16774_2166, dys:G7050_03970, csr:Cspa_c34350, mka:MK0192, hhf:E2K99_14155, fgo:C4N16_00305, pbor:BSF38_03864, haxi:HAALTHF_42550n, bzg:C4H11_13110, bvu:BVU_1187